Path2Models BMID000000141216: Nitrotoluene degradation
Organism: Sulfurimonas denitrificans (strain ATCC 33889 / DSM 1251)
1 reaction and 5 genes.
The model assigns no subsystems; reactions are grouped by the KEGG pathway of their KEGG reaction, so a group may be only a fragment of its pathway. Arrows are two-way because the pipeline did not curate directions.

reaction | equation | compartment | EC | gene rule | PMID
MNXR17778_i: R08034 | 2,4-Diamino-6-nitrotoluene <=> 2,4-Diamino-6-hydroxylaminotoluene | intracellular | 1.12.7.2, 1.12.99.6, 1.2.7.1, 1.2.7.4, 1.2.99.2, 2.1.1.245 | Suden_0096 or Suden_0097 or Suden_0098 or Suden_0099 or Suden_1438 | -

Genes: Suden_0096, Suden_0097, Suden_0098, Suden_0099, Suden_1438